Glycine and Serine Metabolism in Dorea formicigenerans ATCC 27755
Subsystem of EMBL GEMs Dorea formicigenerans ATCC 27755, a genome-scale metabolic model of Dorea formicigenerans ATCC 27755. It holds 7 reactions and 10 genes.
The model file names no subsystems; reactions are grouped by the subsystem or pathway that their identifiers have in BiGG, VMH, KEGG or MetaCyc, so a group may be only a fragment of its pathway.

reaction | equation | compartment | EC | gene rule | PMID
Glycerate kinase | ATP + (R)-Glycerate => D-Glycerate 2-phosphate + ADP + H+ | cytosol | 2.7.1.31 | NQ560_RS07880 [WP_005332648_1] | -
Phosphoglycerate dehydrogenase | 3-Phospho-D-glycerate + NAD+ => 3-Phosphohydroxypyruvate + H+ + NADH | cytosol | 1.1.1.95 | NQ560_RS13720 [WP_005330881_1] or NQ560_RS08885 [WP_005331141_1] | -
Phosphoserine transaminase | 3-Phosphohydroxypyruvate + L-Glutamate => 2-Oxoglutarate + O-Phospho-L-serine | cytosol | 2.6.1.52 | serC [WP_005331142_1] | -
Phosphoserine phosphatase (L-serine) | H2O + O-Phospho-L-serine => Phosphate + L-Serine | cytosol | 3.1.3.3 | NQ560_RS08110 [WP_005332576_1] | -
Glycine hydroxymethyltransferase, reversible | L-Serine + 5,6,7,8-Tetrahydrofolate <=> Glycine + H2O + 5,10-Methylenetetrahydrofolate | cytosol | 2.1.2.1 | glyA [WP_005331643_1] or NQ560_RS00190 [WP_040015547_1] | -
Glycine C-acetyltransferase | Acetyl-CoA + Glycine <=> L-2-Amino-3-oxobutanoate + CoA | cytosol | 2.3.1.37 | - | -
L-serine deaminase | L-Serine => Ammonium + Pyruvate | cytosol | 4.3.1.19 | ilvA [WP_005332608_1] or (sdaAB [WP_005331763_1] and sdaAA [WP_005331765_1]) or (sdaAA [WP_005331765_1] and sdaAB [WP_005333847_1]) | -